A KEGG organism pathway
Organism: Nomia melanderi (Alkali bee) (Eukaryotes > Animals > Insects > Hymenoptera) (part 2 of 2)
Projected from a reference pathway through KEGG orthologs, so not all of it need apply to this organism.

## Further reactions
* 1,2-Diacyl-sn-glycerol <=> Phosphatidate. ATP + 1,2-Diacyl-sn-glycerol <=> ADP + Phosphatidate (R02240, EC 2.7.1.107). Catalysed by diacylglycerol kinase (ATP): Dgk (116424726), 116426204, Dgkepsilon (116428092), rdgA (116429759), 116434028.
* Links Triacylglycerol and 1,2-Diacyl-sn-glycerol. Triacylglycerol + CoA <=> 1,2-Diacyl-sn-glycerol + Acyl-CoA (R02251, EC 2.3.1.20). Catalysed by diacylglycerol O-acyltransferase 1: mdy (116424872).
* Phosphatidylcholine <=> (9Z,12Z,15Z)-Octadecatrienoic acid. Phosphatidylcholine + H2O <=> 1-Acyl-sn-glycero-3-phosphocholine + (9Z,12Z,15Z)-Octadecatrienoic acid (R07859, EC 3.1.1.4). Catalysed by secretory phospholipase A2: 116426717, GXIVsPLA2 (116427209), 116427502, 116429520; calcium-independent phospholipase A2: iPLA2-VIA (116428671).
* Phosphatidylethanolamine <=> 1,2-Diacyl-sn-glycerol. Phosphatidylethanolamine + H2O <=> 1,2-Diacyl-sn-glycerol + Ethanolamine phosphate (R02052, EC 3.1.4.62). Catalysed by sphingomyelin synthase / ceramide phosphoethanolamine synthase / phosphatidylethanolamine phospholipase C: 116432833.
* Phosphatidylethanolamine <=> 1,2-Diacyl-sn-glycerol. CDP-ethanolamine + 1,2-Diacyl-sn-glycerol <=> CMP + Phosphatidylethanolamine (R02057, EC 2.7.8.1). Catalysed by ethanolaminephosphotransferase: 116426039; choline/ethanolamine phosphotransferase: bbc (116424032).
* ADP <=> ATP. ATP + NDP <=> ADP + Nucleoside triphosphate (R00331, EC 2.7.4.6). Catalysed by nucleoside-diphosphate kinase: awd (116425186), nmdyn-D7 (116426192), 116435203.
* L-Ornithine <=> L-Glutamate 5-semialdehyde. L-Ornithine + 2-Oxoglutarate <=> L-Glutamate 5-semialdehyde + L-Glutamate (R00667, EC 2.6.1.13). Catalysed by ornithine--oxo-acid transaminase: 116431452, 116431454.
* L-Glutamate 5-semialdehyde <=> L-Glutamyl 5-phosphate. L-Glutamate 5-semialdehyde + Orthophosphate + NADP+ <=> L-Glutamyl 5-phosphate + NADPH + H+ (R03313, EC 1.2.1.41). Catalysed by delta-1-pyrroline-5-carboxylate synthetase: P5CS.
* L-Ornithine <=> Putrescine. L-Ornithine <=> Putrescine + CO2 (R00670, EC 4.1.1.17). Catalysed by ornithine decarboxylase: 116432865, 116433539.
* S-Adenosylmethioninamine + Putrescine <=> Spermidine. S-Adenosylmethioninamine + Putrescine <=> 5'-Methylthioadenosine + Spermidine (R01920, EC 2.5.1.16). Catalysed by spermidine synthase: SpdS (116428547).
* sn-Glycerol 3-phosphate <=> Glycerone phosphate. sn-Glycerol 3-phosphate + NAD+ <=> Glycerone phosphate + NADH + H+ (R00842, EC 1.1.1.8). Catalysed by glycerol-3-phosphate dehydrogenase (NAD+): 116433805, Gpdh1 (116433835).
* sn-Glycerol 3-phosphate <=> Glycerone phosphate. sn-Glycerol 3-phosphate + FAD <=> Glycerone phosphate + FADH2 (R00848, EC 1.1.5.3). Catalysed by glycerol-3-phosphate dehydrogenase: Gpo1 (116426052).
* sn-Glycerol 3-phosphate <=> 1-Acyl-sn-glycerol 3-phosphate. sn-Glycerol 3-phosphate + Acyl-CoA <=> 1-Acyl-sn-glycerol 3-phosphate + CoA (R00851, EC 2.3.1.15). Catalysed by glycerol-3-phosphate O-acyltransferase 1/2: mino (116431516); glycerol-3-phosphate O-acyltransferase 3/4: Gpat4 (116431574).
* D-Ribulose 5-phosphate <=> D-Xylulose 5-phosphate (R01529, EC 5.1.3.1). Catalysed by ribulose-phosphate 3-epimerase: Rpe (116425474).
* 4-Hydroxy-3-polyprenylbenzoate <=> 3,4-Dihydroxy-5-polyprenylbenzoate. 4-Hydroxy-3-polyprenylbenzoate + 2 Reduced [2Fe-2S] ferredoxin + Oxygen + 2 H+ <=> 3,4-Dihydroxy-5-polyprenylbenzoate + 2 Oxidized [2Fe-2S] ferredoxin + H2O (R08770, EC 1.14.15.45). Catalysed by 4-hydroxy-3-polyprenylbenzoate 5-hydroxylase / 2-methoxy-6-polyprenylphenol 4-hydroxylase: Coq6 (116423966).
* 3,4-Dihydroxy-5-polyprenylbenzoate <=> 3-Methoxy-4-hydroxy-5-polyprenylbenzoate. 3,4-Dihydroxy-5-polyprenylbenzoate + S-Adenosyl-L-methionine <=> 3-Methoxy-4-hydroxy-5-polyprenylbenzoate + S-Adenosyl-L-homocysteine (R08771, EC 2.1.1.114). Catalysed by polyprenyldihydroxybenzoate methyltransferase / 3-demethylubiquinol 3-O-methyltransferase: Coq3 (116433039).
* 3-Methoxy-4-hydroxy-5-polyprenylbenzoate <=> 2-Polyprenyl-6-methoxyphenol. 3-Methoxy-4-hydroxy-5-polyprenylbenzoate <=> 2-Polyprenyl-6-methoxyphenol + CO2 (R08772, EC 4.1.1.130). Catalysed by 4-hydroxy-3-methoxy-5-polyprenylbenzoate decarboxylase: 116425140.
* 2-Polyprenyl-6-methoxyphenol <=> 2-Polyprenyl-6-methoxy-1,4-benzoquinone. 2-Polyprenyl-6-methoxyphenol + Oxygen <=> 2-Polyprenyl-6-methoxy-1,4-benzoquinone + H2O (R08773, EC 1.14.13.-). Catalysed by 4-hydroxy-3-polyprenylbenzoate 5-hydroxylase / 2-methoxy-6-polyprenylphenol 4-hydroxylase: Coq6.
* 2-Polyprenyl-6-methoxy-1,4-benzoquinone <=> 2-Polyprenyl-3-methyl-6-methoxy-1,4-benzoquinone. 2-Polyprenyl-6-methoxy-1,4-benzoquinone + S-Adenosyl-L-methionine <=> 2-Polyprenyl-3-methyl-6-methoxy-1,4-benzoquinone + S-Adenosyl-L-homocysteine (R08774). Catalysed by 2-methoxy-6-polyprenyl-1,4-benzoquinol methylase: Coq5.
* 2-Polyprenyl-3-methyl-6-methoxy-1,4-benzoquinone <=> 2-Polyprenyl-3-methyl-5-hydroxy-6-methoxy-1,4-benzoquinone. 2-Polyprenyl-3-methyl-6-methoxy-1,4-benzoquinone + Reduced acceptor + Oxygen <=> 2-Polyprenyl-3-methyl-5-hydroxy-6-methoxy-1,4-benzoquinone + Acceptor + H2O (R08775, EC 1.14.13.-). Catalysed by 3-demethoxyubiquinol 3-hydroxylase: Coq7.
* 2-Polyprenyl-3-methyl-5-hydroxy-6-methoxy-1,4-benzoquinone <=> Ubiquinone. 2-Polyprenyl-3-methyl-5-hydroxy-6-methoxy-1,4-benzoquinone + S-Adenosyl-L-methionine <=> Ubiquinone + S-Adenosyl-L-homocysteine (R08781, EC 2.1.1.64). Catalysed by polyprenyldihydroxybenzoate methyltransferase / 3-demethylubiquinol 3-O-methyltransferase: Coq3.
* 2-Polyprenyl-3-methyl-6-methoxy-1,4-benzoquinone <=> 2-Polyprenyl-3-methyl-5-hydroxy-6-methoxy-1,4-benzoquinone. 2-Polyprenyl-3-methyl-6-methoxy-1,4-benzoquinone + NADH + Oxygen <=> 2-Polyprenyl-3-methyl-5-hydroxy-6-methoxy-1,4-benzoquinone + NAD+ + H2O (R13408, EC 1.14.13.253). Catalysed by 3-demethoxyubiquinone 3-hydroxylase (NADH): Coq7.
* D-Fructose 1,6-bisphosphate <=> Glycerone phosphate + D-Glyceraldehyde 3-phosphate (R01068, EC 4.1.2.13). Catalysed by fructose-bisphosphate aldolase, class I: 116428066, Ald1 (116428145).
* D-Glyceraldehyde 3-phosphate <=> Glycerone phosphate (R01015, EC 5.3.1.1). Catalysed by triosephosphate isomerase (TIM): Tpi (116424592).
* D-Glyceraldehyde 3-phosphate <=> 3-Phospho-D-glyceroyl phosphate. D-Glyceraldehyde 3-phosphate + Orthophosphate + NAD+ <=> 3-Phospho-D-glyceroyl phosphate + NADH + H+ (R01061, EC 1.2.1.12). Catalysed by glyceraldehyde 3-phosphate dehydrogenase (phosphorylating): 116426187, 116426320.
* D-Glyceraldehyde 3-phosphate + D-Fructose 6-phosphate <=> D-Erythrose 4-phosphate + D-Xylulose 5-phosphate. D-Fructose 6-phosphate + D-Glyceraldehyde 3-phosphate <=> D-Erythrose 4-phosphate + D-Xylulose 5-phosphate (R01067, EC 2.2.1.1). Catalysed by transketolase: 116427155.
* D-Glyceraldehyde 3-phosphate + Sedoheptulose 7-phosphate <=> D-Xylulose 5-phosphate + D-Ribose 5-phosphate. Sedoheptulose 7-phosphate + D-Glyceraldehyde 3-phosphate <=> D-Ribose 5-phosphate + D-Xylulose 5-phosphate (R01641, EC 2.2.1.1). Catalysed by transketolase: 116427155.
* D-Ribose 5-phosphate <=> 5-Phospho-alpha-D-ribose 1-diphosphate. ATP + D-Ribose 5-phosphate <=> AMP + 5-Phospho-alpha-D-ribose 1-diphosphate (R01049, EC 2.7.6.1). Catalysed by ribose-phosphate pyrophosphokinase: Prps (116433147).
* D-Ribose 5-phosphate <=> D-Ribulose 5-phosphate (R01056, EC 5.3.1.6). Catalysed by ribose 5-phosphate isomerase A: Rpi (116433493).
* D-Glyceraldehyde 3-phosphate + Sedoheptulose 7-phosphate <=> D-Erythrose 4-phosphate + D-Fructose 6-phosphate. Sedoheptulose 7-phosphate + D-Glyceraldehyde 3-phosphate <=> D-Erythrose 4-phosphate + D-Fructose 6-phosphate (R08575, EC 2.2.1.2). Catalysed by transaldolase: Taldo (116431738).
* D-Fructose 6-phosphate <=> D-Fructose 1,6-bisphosphate. D-Fructose 1,6-bisphosphate + H2O <=> D-Fructose 6-phosphate + Orthophosphate (R00762, EC 3.1.3.11). Catalysed by fructose-1,6-bisphosphatase I: fbp (116429351).
* L-2-Aminoadipate <=> 2-Oxoadipate. L-2-Aminoadipate + 2-Oxoglutarate <=> 2-Oxoadipate + L-Glutamate (R01939, EC 2.6.1.39). Catalysed by kynurenine/2-aminoadipate aminotransferase: 116426614, 116426615, 116426908.
* 2-Oxoadipate <=> Glutaryl-CoA. 2-Oxoadipate + CoA + NAD+ <=> Glutaryl-CoA + CO2 + NADH + H+ (R01933, EC 1.2.1.-). Catalysed by dihydrolipoyl dehydrogenase: 116424645; 2-oxoglutarate dehydrogenase E2 component (dihydrolipoamide succinyltransferase): 116427363; 2-oxoadipate dehydrogenase E1 component: 116433649.
* Glutaryl-CoA <=> Crotonoyl-CoA. Glutaryl-CoA + Electron-transferring flavoprotein <=> Crotonoyl-CoA + Reduced electron-transferring flavoprotein + CO2 (R02488, EC 1.3.8.6). Catalysed by glutaryl-CoA dehydrogenase: 116433612.
* L-2-Aminoadipate 6-semialdehyde <=> N6-(L-1,3-Dicarboxypropyl)-L-lysine. N6-(L-1,3-Dicarboxypropyl)-L-lysine + NAD+ + H2O <=> L-Glutamate + L-2-Aminoadipate 6-semialdehyde + NADH + H+ (R02313, EC 1.5.1.9). Catalysed by alpha-aminoadipic semialdehyde synthase: LKRSDH (116432045).
* N6-(L-1,3-Dicarboxypropyl)-L-lysine <=> L-Lysine. N6-(L-1,3-Dicarboxypropyl)-L-lysine + NADP+ + H2O <=> L-Lysine + 2-Oxoglutarate + NADPH + H+ (R00716, EC 1.5.1.8). Catalysed by alpha-aminoadipic semialdehyde synthase: LKRSDH.
* L-2-Aminoadipate <=> L-2-Aminoadipate 6-semialdehyde. L-2-Aminoadipate 6-semialdehyde + NAD+ + H2O <=> L-2-Aminoadipate + NADH + H+ (R03102, EC 1.2.1.31). Catalysed by aldehyde dehydrogenase family 7 member A1: Aldh7A1.
* L-2-Aminoadipate <=> L-2-Aminoadipate 6-semialdehyde. L-2-Aminoadipate 6-semialdehyde + NADP+ + H2O <=> L-2-Aminoadipate + NADPH + H+ (R03103, EC 1.2.1.31). Catalysed by aldehyde dehydrogenase family 7 member A1: Aldh7A1.
* Cephalosporin C <=> (7R)-7-(5-Carboxy-5-oxopentanoyl)aminocephalosporinate. Cephalosporin C + H2O + Oxygen <=> (7R)-7-(5-Carboxy-5-oxopentanoyl)aminocephalosporinate + Ammonia + Hydrogen peroxide (R07400, EC 1.4.3.3). Catalysed by D-amino-acid oxidase: 116430153.
* S-Adenosyl-L-methionine <=> S-Adenosylmethioninamine. S-Adenosyl-L-methionine + H+ <=> S-Adenosylmethioninamine + CO2 (R00178, EC 4.1.1.50). Catalysed by S-adenosylmethionine decarboxylase: SamDC (116426335).
* L-Arginine <=> Urea + L-Ornithine. L-Arginine + H2O <=> L-Ornithine + Urea (R00551, EC 3.5.3.1). Catalysed by arginase: arg (116428426).
* L-Arginine <=> L-Citrulline. 2 L-Arginine + 4 Oxygen + 3 NADPH + 3 H+ <=> 2 Nitric oxide + 2 L-Citrulline + 3 NADP+ + 4 H2O (R00557, EC 1.14.13.39). Catalysed by nitric-oxide synthase, brain: Nos (116434882).
* Isocitrate <=> 2-Oxoglutarate. Isocitrate + NAD+ <=> 2-Oxoglutarate + CO2 + NADH + H+ (R00709, EC 1.1.1.41). Catalysed by isocitrate dehydrogenase (NAD+): Idh3a (116428767), Idh3b (116429955).
* Isocitrate <=> Oxalosuccinate. Isocitrate + NADP+ <=> Oxalosuccinate + NADPH + H+ (R01899, EC 1.1.1.42). Catalysed by isocitrate dehydrogenase: Idh (116428299).
* Oxalosuccinate <=> 2-Oxoglutarate. Oxalosuccinate <=> 2-Oxoglutarate + CO2 (R00268, EC 1.1.1.42). Catalysed by isocitrate dehydrogenase: Idh.
* (S)-Malate <=> Fumarate. (S)-Malate <=> Fumarate + H2O (R01082, EC 4.2.1.2). Catalysed by fumarate hydratase, class II: 116428422.
* D-Glucose 1-phosphate <=> alpha-D-Glucose 6-phosphate (R00959, EC 5.4.2.2). Catalysed by phosphoglucomutase: Pgm1 (116431425); phosphoglucomutase / phosphopentomutase: Pgm2a (116429896).
* alpha-D-Glucose 6-phosphate <=> beta-D-Glucose 6-phosphate (R02739, EC 5.1.3.15, 5.3.1.9). Catalysed by glucose-6-phosphate 1-epimerase: 116427981; glucose-6-phosphate isomerase: Pgi (116429694).
* beta-D-Glucose 6-phosphate <=> D-Glucono-1,5-lactone 6-phosphate. beta-D-Glucose 6-phosphate + NADP+ <=> D-Glucono-1,5-lactone 6-phosphate + NADPH + H+ (R02736, EC 1.1.1.363, 1.1.1.49). Catalysed by glucose-6-phosphate 1-dehydrogenase: Zw (116426543).
* D-Glucono-1,5-lactone 6-phosphate <=> 6-Phospho-D-gluconate. D-Glucono-1,5-lactone 6-phosphate + H2O <=> 6-Phospho-D-gluconate (R02035, EC 3.1.1.31). Catalysed by 6-phosphogluconolactonase: Pgls (116424336).
* 6-Phospho-D-gluconate <=> D-Ribulose 5-phosphate. 6-Phospho-D-gluconate + NADP+ <=> D-Ribulose 5-phosphate + CO2 + NADPH + H+ (R01528, EC 1.1.1.44). Catalysed by 6-phosphogluconate dehydrogenase: Pgd (116424815).
* 6-Phospho-D-gluconate <=> D-Ribulose 5-phosphate. 6-Phospho-D-gluconate + NAD+ <=> D-Ribulose 5-phosphate + CO2 + NADH + H+ (R10221, EC 1.1.1.343). Catalysed by 6-phosphogluconate dehydrogenase: Pgd.
* beta-D-Glucose 6-phosphate <=> D-Glucono-1,5-lactone 6-phosphate. beta-D-Glucose 6-phosphate + NAD+ <=> D-Glucono-1,5-lactone 6-phosphate + NADH + H+ (R10907, EC 1.1.1.363). Catalysed by glucose-6-phosphate 1-dehydrogenase: Zw.
* alpha-D-Glucose 6-phosphate <=> beta-D-Fructose 6-phosphate (R02740, EC 5.3.1.9). Catalysed by glucose-6-phosphate isomerase: Pgi.
* alpha-D-Glucose 6-phosphate <=> D-Fructose 6-phosphate (R13199, EC 5.3.1.9). Catalysed by glucose-6-phosphate isomerase: Pgi.
* D-Glucose 1-phosphate <=> D-Glucose 6-phosphate (R08639, EC 5.4.2.2). Catalysed by phosphoglucomutase: Pgm1.
* D-Glucose 6-phosphate <=> D-Glucose. ATP + D-Glucose <=> ADP + D-Glucose 6-phosphate (R00299, EC 2.7.1.1). Catalysed by hexokinase: Hex-A (116432316).
* D-Glucose <=> D-Glucono-1,5-lactone. D-Glucose + Quinone <=> D-Glucono-1,5-lactone + Hydroquinone (R00305, EC 1.1.5.9). Catalysed by glucose 1-dehydrogenase (FAD, quinone): 116429399, 116429400, 116429403, 116429404, 116429405, 116429406, 116429620, 116433064, 116433065.
* D-Glucono-1,5-lactone <=> D-Gluconic acid. D-Glucono-1,5-lactone + H2O <=> D-Gluconic acid (R01519, EC 3.1.1.17). Catalysed by gluconolactonase: 116425964.
* D-Glucose 6-phosphate <=> D-Fructose 6-phosphate (R00771, EC 5.3.1.9). Catalysed by glucose-6-phosphate isomerase: Pgi.
* D-Glucose 6-phosphate <=> 1D-myo-Inositol 3-phosphate (R07324, EC 5.5.1.4). Catalysed by myo-inositol-1-phosphate synthase: Inos (116426253).
* 1D-myo-Inositol 3-phosphate <=> myo-Inositol. 1D-myo-Inositol 3-phosphate + H2O <=> myo-Inositol + Orthophosphate (R01187, EC 3.1.3.25). Catalysed by myo-inositol-1(or 4)-monophosphatase: 116424151, 116425300, 116425301, 116425302; inositol-phosphate phosphatase / L-galactose 1-phosphate phosphatase: 116425303.
* Starch <=> D-Glucose 1-phosphate. Starch + Orthophosphate <=> Amylose + D-Glucose 1-phosphate (R02111, EC 2.4.1.1). Catalysed by glycogen phosphorylase: Glyp (116428099); glycogen debranching enzyme: 116435132.
* Starch <=> Maltose + Dextrin. Starch <=> Dextrin + Maltose (R02112, EC 3.2.1.1). Catalysed by alpha-amylase: 116428642.
* Maltodextrin <=> Maltose. Maltodextrin + H2O <=> Maltose (R11262, EC 3.2.1.1). Catalysed by alpha-amylase: 116428642.
* alpha,alpha-Trehalose <=> D-Glucose. alpha,alpha-Trehalose + H2O <=> 2 D-Glucose (R00010, EC 3.2.1.28). Catalysed by alpha,alpha-trehalase: 116427563, 116429265.
* Succinate <=> Succinyl-CoA. GTP + Succinate + CoA <=> GDP + Orthophosphate + Succinyl-CoA (R00432, EC 6.2.1.4). Catalysed by succinyl-CoA synthetase alpha subunit: Scsalpha1 (116431245); succinyl-CoA synthetase beta subunit: 116431536, 116431538, 116433735.
* Succinate <=> Succinyl-CoA. ITP + Succinate + CoA <=> IDP + Orthophosphate + Succinyl-CoA (R00727, EC 6.2.1.4). Catalysed by succinyl-CoA synthetase alpha subunit: Scsalpha1; succinyl-CoA synthetase beta subunit: 116431536, 116431538, 116433735.
* Succinate <=> Fumarate. Quinone + Succinate <=> Hydroquinone + Fumarate (R02164, EC 1.3.5.1). Catalysed by succinate dehydrogenase (ubiquinone) flavoprotein subunit: SdhA (116435208), 116435259; succinate dehydrogenase (ubiquinone) iron-sulfur subunit: SdhB (116434888), 116435168; succinate dehydrogenase (ubiquinone) cytochrome b560 subunit: 116427215; succinate dehydrogenase (ubiquinone) membrane anchor subunit: SdhD (116423984).
* L-Threonine <=> Glycine. L-Threonine <=> Glycine + Acetaldehyde (R00751, EC 4.1.2.48). Catalysed by threonine aldolase: 116424381.
* L-Threonine <=> 2-Oxobutanoate. L-Threonine <=> 2-Oxobutanoate + Ammonia (R00996, EC 4.3.1.19). Catalysed by threonine dehydratase: 116423831.
* Fe-coproporphyrin III <=> Coproporphyrin III. Fe-coproporphyrin III + 2 H+ <=> Coproporphyrin III + Fe2+ (R11329, EC 4.99.1.9). Catalysed by protoporphyrin/coproporphyrin ferrochelatase: FeCH.
* Aminofructose 6-phosphate <=> Iminoerythrose 4-phosphate. Aminofructose 6-phosphate + D-Ribose 5-phosphate <=> Iminoerythrose 4-phosphate + Sedoheptulose 7-phosphate (R06590, EC 2.2.1.1). Catalysed by transketolase: 116427155.
* AMP <=> ADP. ATP + AMP <=> 2 ADP (R00127, EC 2.7.4.3). Catalysed by adenylate kinase: Ak2 (116430417), Ak1 (116431330), 116434832; adenylate kinase: Ak6 (116426960).
* AMP <=> IMP. AMP + H2O <=> IMP + Ammonia (R00181, EC 3.5.4.6). Catalysed by AMP deaminase: AMPdeam (116429534).
* IMP <=> 1-(5'-Phosphoribosyl)-5-formamido-4-imidazolecarboxamide. IMP + H2O <=> 1-(5'-Phosphoribosyl)-5-formamido-4-imidazolecarboxamide (R01127, EC 3.5.4.10). Catalysed by phosphoribosylaminoimidazolecarboxamide formyltransferase / IMP cyclohydrolase: 116430235.
* IMP <=> Xanthosine 5'-phosphate. IMP + NAD+ + H2O <=> Xanthosine 5'-phosphate + NADH + H+ (R01130, EC 1.1.1.205). Catalysed by IMP dehydrogenase: ras (116423897).
* Xanthosine 5'-phosphate <=> Xanthosine. Xanthosine 5'-phosphate + H2O <=> Xanthosine + Orthophosphate (R02719, EC 3.1.3.5). Catalysed by 5'-nucleotidase: Nt5b (116431472); 5'-nucleotidase: 116426969.
* Xanthosine <=> Xanthine. Xanthosine + Orthophosphate <=> Xanthine + alpha-D-Ribose 1-phosphate (R02297, EC 2.4.2.1). Catalysed by purine-nucleoside phosphorylase: 116424115.
* AMP <=> ADP. Nucleoside triphosphate + AMP <=> NDP + ADP (R00333, EC 2.7.4.10). Catalysed by nucleoside-triphosphate--adenylate kinase: Ak3 (116435095).
* L-Asparagine <=> L-Aspartate. L-Asparagine + H2O <=> L-Aspartate + Ammonia (R00485, EC 3.5.1.1). Catalysed by L-asparaginase / beta-aspartyl-peptidase: 116433499.
* Sulfate <=> Adenylyl sulfate. ATP + Sulfate <=> Diphosphate + Adenylyl sulfate (R00529, EC 2.7.7.4). Catalysed by 3'-phosphoadenosine 5'-phosphosulfate synthase: Papss (116426131), 116430724.
* L-Asparagine <=> L-Aspartate. ATP + L-Aspartate + L-Glutamine + H2O <=> AMP + Diphosphate + L-Asparagine + L-Glutamate (R00578, EC 6.3.5.4). Catalysed by asparagine synthase (glutamine-hydrolysing): AsnS (116434002).
* N-Acetylornithine <=> L-Ornithine. N-Acetylornithine + H2O <=> Acetate + L-Ornithine (R00669, EC 3.5.1.14). Catalysed by aminoacylase: 116425841.
* (S)-Lactate <=> Pyruvate. (S)-Lactate + NAD+ <=> Pyruvate + NADH + H+ (R00703, EC 1.1.1.27). Catalysed by L-lactate dehydrogenase: 116424933, 116424934, 116424935, 116424944.
* Ethanol <=> Acetaldehyde. Ethanol + NADP+ <=> Acetaldehyde + NADPH + H+ (R00746, EC 1.1.1.2). Catalysed by alcohol dehydrogenase (NADP+): 116427475, 116431848.
* Ethanol <=> Acetaldehyde. Ethanol + NAD+ <=> Acetaldehyde + NADH + H+ (R00754, EC 1.1.1.1). Catalysed by S-(hydroxymethyl)glutathione dehydrogenase / alcohol dehydrogenase: Fdh (116432410).
* 5-Phosphoribosylamine <=> 5-Phospho-alpha-D-ribose 1-diphosphate. 5-Phosphoribosylamine + Diphosphate + L-Glutamate <=> L-Glutamine + 5-Phospho-alpha-D-ribose 1-diphosphate + H2O (R01072, EC 2.4.2.14). Catalysed by amidophosphoribosyltransferase: 116432022.
* L-Leucine <=> 4-Methyl-2-oxopentanoate. L-Leucine + 2-Oxoglutarate <=> 4-Methyl-2-oxopentanoate + L-Glutamate (R01090, EC 2.6.1.42). Catalysed by branched-chain amino acid aminotransferase: Bcat.
* Butanoyl-CoA <=> Crotonoyl-CoA. Butanoyl-CoA + FAD <=> FADH2 + Crotonoyl-CoA (R01175, EC 1.3.3.6, 1.3.8.1, 1.3.8.7). Catalysed by acyl-CoA oxidase: 116425411, 116431488; butyryl-CoA dehydrogenase: Arc42 (116430187); acyl-CoA dehydrogenase: Mcad (116433132); short-chain 2-methylacyl-CoA dehydrogenase: 116431539.
* alpha-D-Glucose <=> beta-D-Glucose (R01602, EC 5.1.3.3). Catalysed by aldose 1-epimerase: 116424659, 116425453, 116435028.
* beta-D-Glucose <=> beta-D-Glucose 6-phosphate. ATP + beta-D-Glucose <=> ADP + beta-D-Glucose 6-phosphate (R01600, EC 2.7.1.1). Catalysed by hexokinase: Hex-A.
* beta-D-Glucose <=> beta-D-Glucose 6-phosphate. beta-D-Glucose + ADP <=> beta-D-Glucose 6-phosphate + AMP (R09086, EC 2.7.1.147). Catalysed by ADP-dependent glucokinase: 116434808.
* alpha-D-Glucose <=> alpha-D-Glucose 6-phosphate. ATP + alpha-D-Glucose <=> ADP + alpha-D-Glucose 6-phosphate (R01786, EC 2.7.1.1). Catalysed by hexokinase: Hex-A.
* 2-Hexaprenyl-3-methyl-5-hydroxy-6-methoxy-1,4-benzoquinone <=> Ubiquinone-6. 2-Hexaprenyl-3-methyl-5-hydroxy-6-methoxy-1,4-benzoquinone + S-Adenosyl-L-methionine <=> Ubiquinone-6 + S-Adenosyl-L-homocysteine (R02175, EC 2.1.1.64). Catalysed by polyprenyldihydroxybenzoate methyltransferase / 3-demethylubiquinol 3-O-methyltransferase: Coq3.
* Bilirubin <=> Bilirubin beta-diglucuronide. 2 UDP-glucuronate + Bilirubin <=> 2 UDP + Bilirubin beta-diglucuronide (R02389, EC 2.4.1.17). Catalysed by glucuronosyltransferase: 116425035, 116425206, 116425479, 116425480, 116425481, 116427780, 116428737, 116428812, 116428813, 116428822, 116428823, 116431255, 116431335, 116433332.
* Bilirubin beta-diglucuronide <=> D-Urobilinogen. Bilirubin beta-diglucuronide + 2 H2O + 3 Reduced acceptor <=> D-Urobilinogen + 2 D-Glucuronate + 3 Acceptor (R04979, EC 3.2.1.31). Catalysed by beta-glucuronidase: 116428079.
* Bilirubin <=> Biliverdin. Bilirubin + NAD+ <=> Biliverdin + NADH + H+ (R02391, EC 1.3.1.24). Catalysed by biliverdin reductase / flavin reductase: 116423944.
* Bilirubin <=> Biliverdin. Bilirubin + NADP+ <=> Biliverdin + NADPH + H+ (R02393, EC 1.3.1.24). Catalysed by biliverdin reductase / flavin reductase: 116423944.
* Long-chain acyl-CoA <=> Long-chain alcohol. Long-chain acyl-CoA + 2 NADPH + 2 H+ <=> Long-chain alcohol + 2 NADP+ + CoA (R10104, EC 1.2.1.84). Catalysed by alcohol-forming fatty acyl-CoA reductase: 116424088, 116424111, 116424751, FAR1 (116424787), 116424788, 116424789, 116429708, 116429853, 116430012, 116434512.
* (S)-3-Hydroxybutanoyl-CoA <=> Crotonoyl-CoA. (S)-3-Hydroxybutanoyl-CoA <=> Crotonoyl-CoA + H2O (R03026, EC 4.2.1.17). Catalysed by enoyl-CoA hydratase: Echs1 (116425830); enoyl-CoA hydratase / long-chain 3-hydroxyacyl-CoA dehydrogenase: Mtpalpha (116435158).
* (S)-2-Methylbutanoyl-CoA <=> 2-Methylbut-2-enoyl-CoA. (S)-2-Methylbutanoyl-CoA + Acceptor <=> 2-Methylbut-2-enoyl-CoA + Reduced acceptor (R03172, EC 1.3.8.1, 1.3.8.5, 1.3.8.7). Catalysed by butyryl-CoA dehydrogenase: Arc42; acyl-CoA dehydrogenase: Mcad; short-chain 2-methylacyl-CoA dehydrogenase: 116431539.
* Links (S)-2-Methylbutanoyl-CoA and CoA. (S)-2-Methylbutanoyl-CoA + Enzyme N6-(dihydrolipoyl)lysine <=> CoA + [Dihydrolipoyllysine-residue (2-methylpropanoyl)transferase] S-(2-methylbutanoyl)dihydrolipoyllysine (R03174, EC 2.3.1.168). Catalysed by 2-oxoisovalerate dehydrogenase E2 component (dihydrolipoyl transacylase): Dbct (116435089).
* (2E,6E)-Farnesol <=> 2-trans,6-trans-Farnesal. (2E,6E)-Farnesol + NADP+ <=> 2-trans,6-trans-Farnesal + NADPH + H+ (R03264, EC 1.1.1.216). Catalysed by NADP+-dependent farnesol dehydrogenase: 116423986, 116434669, 116434670.
* 5-Phosphoribosylamine <=> 5'-Phosphoribosylglycinamide. ATP + 5-Phosphoribosylamine + Glycine <=> ADP + Orthophosphate + 5'-Phosphoribosylglycinamide (R04144, EC 6.3.4.13). Catalysed by phosphoribosylamine--glycine ligase / phosphoribosylglycinamide formyltransferase / phosphoribosylformylglycinamidine cyclo-ligase: Gart (116427720).
* 5'-Phosphoribosylglycinamide <=> 5'-Phosphoribosyl-N-formylglycinamide. 10-Formyltetrahydrofolate + 5'-Phosphoribosylglycinamide <=> Tetrahydrofolate + 5'-Phosphoribosyl-N-formylglycinamide (R04325, EC 2.1.2.2). Catalysed by phosphoribosylamine--glycine ligase / phosphoribosylglycinamide formyltransferase / phosphoribosylformylglycinamidine cyclo-ligase: Gart.
* 5'-Phosphoribosyl-N-formylglycinamide <=> 2-(Formamido)-N1-(5'-phosphoribosyl)acetamidine. ATP + 5'-Phosphoribosyl-N-formylglycinamide + L-Glutamine + H2O <=> ADP + Orthophosphate + 2-(Formamido)-N1-(5'-phosphoribosyl)acetamidine + L-Glutamate (R04463, EC 6.3.5.3). Catalysed by phosphoribosylformylglycinamidine synthase: Pfas (116424447).
* 2-(Formamido)-N1-(5'-phosphoribosyl)acetamidine <=> Aminoimidazole ribotide. ATP + 2-(Formamido)-N1-(5'-phosphoribosyl)acetamidine <=> ADP + Orthophosphate + Aminoimidazole ribotide (R04208, EC 6.3.3.1). Catalysed by phosphoribosylamine--glycine ligase / phosphoribosylglycinamide formyltransferase / phosphoribosylformylglycinamidine cyclo-ligase: Gart.
* 1-(5-Phospho-D-ribosyl)-5-amino-4-imidazolecarboxylate <=> Aminoimidazole ribotide. 1-(5-Phospho-D-ribosyl)-5-amino-4-imidazolecarboxylate <=> Aminoimidazole ribotide + CO2 (R04209, EC 4.1.1.21). Catalysed by phosphoribosylaminoimidazole carboxylase / phosphoribosylaminoimidazole-succinocarboxamide synthase: Paics (116432024).
* 1-(5-Phospho-D-ribosyl)-5-amino-4-imidazolecarboxylate <=> 1-(5'-Phosphoribosyl)-5-amino-4-(N-succinocarboxamide)-imidazole. ATP + 1-(5-Phospho-D-ribosyl)-5-amino-4-imidazolecarboxylate + L-Aspartate <=> ADP + Orthophosphate + 1-(5'-Phosphoribosyl)-5-amino-4-(N-succinocarboxamide)-imidazole (R04591, EC 6.3.2.6). Catalysed by phosphoribosylaminoimidazole carboxylase / phosphoribosylaminoimidazole-succinocarboxamide synthase: Paics.
* 1-(5'-Phosphoribosyl)-5-amino-4-(N-succinocarboxamide)-imidazole <=> 1-(5'-Phosphoribosyl)-5-amino-4-imidazolecarboxamide. 1-(5'-Phosphoribosyl)-5-amino-4-(N-succinocarboxamide)-imidazole <=> Fumarate + 1-(5'-Phosphoribosyl)-5-amino-4-imidazolecarboxamide (R04559, EC 4.3.2.2). Catalysed by adenylosuccinate lyase: Adsl (116429140).
* 1-(5'-Phosphoribosyl)-5-amino-4-imidazolecarboxamide <=> 1-(5'-Phosphoribosyl)-5-formamido-4-imidazolecarboxamide. 10-Formyltetrahydrofolate + 1-(5'-Phosphoribosyl)-5-amino-4-imidazolecarboxamide <=> Tetrahydrofolate + 1-(5'-Phosphoribosyl)-5-formamido-4-imidazolecarboxamide (R04560, EC 2.1.2.3). Catalysed by phosphoribosylaminoimidazolecarboxamide formyltransferase / IMP cyclohydrolase: 116430235.
* (2S,3S)-3-Hydroxy-2-methylbutanoyl-CoA <=> 2-Methylacetoacetyl-CoA. (2S,3S)-3-Hydroxy-2-methylbutanoyl-CoA + NAD+ <=> 2-Methylacetoacetyl-CoA + NADH + H+ (R04203, EC 1.1.1.178, 1.1.1.35). Catalysed by 3-hydroxyacyl-CoA dehydrogenase / 3-hydroxy-2-methylbutyryl-CoA dehydrogenase: 116425158, 116425159, 116425336.
* (2S,3S)-3-Hydroxy-2-methylbutanoyl-CoA <=> 2-Methylbut-2-enoyl-CoA. (2S,3S)-3-Hydroxy-2-methylbutanoyl-CoA <=> 2-Methylbut-2-enoyl-CoA + H2O (R04204, EC 4.2.1.17). Catalysed by enoyl-CoA hydratase: Echs1; enoyl-CoA hydratase / long-chain 3-hydroxyacyl-CoA dehydrogenase: Mtpalpha.
* 1,7-Dimethylxanthine <=> 1,7-Dimethyluric acid. 1,7-Dimethylxanthine + Oxygen + H2O <=> 1,7-Dimethyluric acid + Hydrogen peroxide (R07977, EC 1.17.3.2). Catalysed by xanthine dehydrogenase/oxidase: ry (116432714), 116433044.
* alpha-D-Glucose <=> alpha-D-Glucose 6-phosphate. alpha-D-Glucose + ADP <=> alpha-D-Glucose 6-phosphate + AMP (R09085, EC 2.7.1.147). Catalysed by ADP-dependent glucokinase: 116434808.
* Very-long-chain (3R)-3-hydroxyacyl-CoA <=> Very-long-chain 3-oxoacyl-CoA. Very-long-chain (3R)-3-hydroxyacyl-CoA + NADP+ <=> Very-long-chain 3-oxoacyl-CoA + NADPH + H+ (R10826, EC 1.1.1.330). Catalysed by 17beta-estradiol 17-dehydrogenase / very-long-chain 3-oxoacyl-CoA reductase: 116430374.
* Very-long-chain (3R)-3-hydroxyacyl-CoA <=> Very-long-chain trans-2,3-dehydroacyl-CoA. Very-long-chain (3R)-3-hydroxyacyl-CoA <=> Very-long-chain trans-2,3-dehydroacyl-CoA + H2O (R10827, EC 4.2.1.134). Catalysed by very-long-chain (3R)-3-hydroxyacyl-CoA dehydratase: Hacd2 (116431214), Hacd1 (116433661).
* Very-long-chain trans-2,3-dehydroacyl-CoA <=> Very-long-chain acyl-CoA. Very-long-chain acyl-CoA + NADP+ <=> Very-long-chain trans-2,3-dehydroacyl-CoA + NADPH + H+ (R10828, EC 1.3.1.93). Catalysed by very-long-chain enoyl-CoA reductase: 116427316.
* UDP-glucose <=> D-Glucose 1-phosphate. UTP + D-Glucose 1-phosphate <=> Diphosphate + UDP-glucose (R00289, EC 2.7.7.9). Catalysed by UTP--glucose-1-phosphate uridylyltransferase: UGP (116425819).
* UDP-glucose <=> Amylose. UDP-glucose + Amylose <=> UDP + Amylose (R00292, EC 2.4.1.11). Catalysed by glycogen synthase: GlyS (116424672).
* D-Fructose <=> D-Fructose 6-phosphate. ATP + D-Fructose <=> ADP + D-Fructose 6-phosphate (R00760, EC 2.7.1.1). Catalysed by hexokinase: Hex-A.
* Sucrose <=> D-Fructose. Sucrose + H2O <=> D-Fructose + D-Glucose (R00801, EC 3.2.1.20). Catalysed by alpha-glucosidase: 116428681, 116428682, Hbg2 (116429841), 116432395; lysosomal alpha-glucosidase: 116428120.
* UDP-glucose <=> alpha,alpha'-Trehalose 6-phosphate. UDP-glucose + alpha-D-Glucose 6-phosphate <=> UDP + alpha,alpha'-Trehalose 6-phosphate (R02737, EC 2.4.1.15). Catalysed by trehalose 6-phosphate synthase/phosphatase: Tps1 (116429776).
* alpha,alpha'-Trehalose 6-phosphate <=> alpha,alpha-Trehalose. alpha,alpha'-Trehalose 6-phosphate + H2O <=> alpha,alpha-Trehalose + Orthophosphate (R02778, EC 3.1.3.12). Catalysed by trehalose 6-phosphate synthase/phosphatase: Tps1.
* (S)-3-Methyl-2-oxopentanoic acid + Enzyme N6-(lipoyl)lysine <=> [Dihydrolipoyllysine-residue (2-methylpropanoyl)transferase] S-(2-methylbutanoyl)dihydrolipoyllysine + CO2 (R04225, EC 1.2.4.4). Catalysed by 2-oxoisovalerate dehydrogenase E1 component subunit alpha: BckdhA (116423866); 2-oxoisovalerate dehydrogenase E1 component subunit beta: BckdhB (116427811).
* Enzyme N6-(dihydrolipoyl)lysine + NAD+ <=> Enzyme N6-(lipoyl)lysine + NADH + H+ (R07618, EC 1.8.1.4). Catalysed by dihydrolipoyl dehydrogenase: 116424645.

## Other genes on the map
* 116430407: putative inositol monophosphatase 3 [K15759; EC 3.1.3.7]

Name of this pathway: Biosynthesis of secondary metabolites - Nomia melanderi (Alkali bee)
KEGG pathway nmea01110

## Modules complete in this genome
* C10-C20 isoprenoid biosynthesis, non-plant eukaryotes (M00367)
* C5 isoprenoid biosynthesis, mevalonate pathway (M00095)
* Heme biosynthesis, animals and fungi, glycine => heme (M00868)
